Path2Models BMID000000141579: Peptidoglycan biosynthesis
Organism: Pseudomonas entomophila (strain L48)
14 reactions and 20 genes.
The model assigns no subsystems; reactions are grouped by the KEGG pathway of their KEGG reaction, so a group may be only a fragment of its pathway. Arrows are two-way because the pipeline did not curate directions.

1. UDP-N-acetylmuramoyl-L-alanyl-D-glutamyl-meso-2,6-diaminoheptanedioate:D-alanyl-D-alanine ligase(ADP-forming), EC 6.3.2.10, 6.3.2.15
   H(+) + UDP-N-acetylmuramoyl-L-alanyl-D-glutamyl-6-carboxy-L-lysyl-D-alanyl-D-alanine + ADP + phosphate <=> UDP-N-acetylmuramoyl-L-alanyl-D-gamma-glutamyl-meso-2,6-diaminoheptanedioate(4-) + ATP + D-alanyl-D-alanine  (intracellular)
   Genes: PSEEN_RS20805 or MetaCyc_GJB8_4266_MONOMER

2. D-alanine:D-alanine ligase (ADP-forming), EC 6.3.2.4
   H(+) + D-alanyl-D-alanine + ADP + phosphate <=> 2 D-alanine zwitterion + ATP  (intracellular)
   Genes: PSEEN_RS20775 or MetaCyc_GJB8_4260_MONOMER

3. UDP-N-acetylmuramoyl-L-alanyl-D-glutamyl-L-lysine:alanyl-D-alanine ligase (ADP-forming), EC 6.3.2.10
   H(+) + ADP + UDP-N-acetyl-alpha-D-muramoyl-L-alanyl-gamma-D-glutamyl-L-lysyl-D-alanyl-D-alanine + phosphate <=> ATP + D-alanyl-D-alanine + UDP-N-acetylmuramoyl-L-alanyl-D-gamma-glutamyl-L-lysine(3-)  (intracellular)
   Genes: PSEEN_RS20805

4. UDP-N-acetylmuramoyl-L-alanyl-D-glutamate:(L)-meso-2,6-diaminoheptanedioate gamma-ligase (ADP-forming), EC 6.3.2.13
   H(+) + UDP-N-acetylmuramoyl-L-alanyl-D-gamma-glutamyl-meso-2,6-diaminoheptanedioate(4-) + ADP + phosphate <=> ATP + meso-2,6-diaminopimelic acid dizwitterion + UDP-N-acetylmuramoyl-L-alanyl-D-glutamate(4-)  (intracellular)
   Genes: PSEEN_RS20810 or MetaCyc_GJB8_4267_MONOMER

5. UDP-N-acetylmuramoyl-L-alanine:D-glutamate ligase(ADP-forming), EC 6.3.2.9
   H(+) + ADP + phosphate + UDP-N-acetylmuramoyl-L-alanyl-D-glutamate(4-) <=> UDP-N-acetylmuramoyl-L-alaninate(3-) + ATP + D-glutamate  (intracellular)
   Genes: murD or MetaCyc_GJB8_4264_MONOMER

6. UDP-N-acetylmuramate:L-alanine ligase (ADP-forming), EC 6.3.2.8
   H(+) + UDP-N-acetylmuramoyl-L-alaninate(3-) + ADP + phosphate <=> ATP + L-alanine zwitterion + UDP-N-acetyl-alpha-D-muramate  (intracellular)
   Genes: murC or MetaCyc_GJB8_4261_MONOMER

7. UDP-N-acetylmuramate:NADP+ oxidoreductase, EC 1.1.1.158
   H(+) + NADH(2-) + UDP-N-acetyl-3-O-(1-carboxylatovinyl)-alpha-D-glucosamine <=> UDP-N-acetyl-alpha-D-muramate + NAD(+)  (intracellular)
   Genes: murB

8. UDP-N-acetylmuramate:NADP+ oxidoreductase, EC 1.1.1.158
   H(+) + UDP-N-acetyl-3-O-(1-carboxylatovinyl)-alpha-D-glucosamine + NADPH <=> NADP(+) + UDP-N-acetyl-alpha-D-muramate  (intracellular)
   Genes: murB or MetaCyc_GJB8_1512_MONOMER

9. undecaprenyl-diphosphate phosphohydrolase, EC 3.6.1.27
   H2O + Undecaprenyl diphosphate <=> H(+) + ditrans,octacis-undecaprenyl phosphate + phosphate  (intracellular)
   Genes: PSEEN_RS13580 or MetaCyc_GJB8_2781_MONOMER

10. UDPMurAc(oyl-L-Ala-D-gamma-Glu-L-Lys-D-Ala-D-Ala):undecaprenyl-phosphate phospho-N-acetylmuramoyl-pentapeptide-transferase, EC 2.7.8.13
   undecaprenyldiphosphonato-N-acetylmuramoyl-L-alanyl-D-gamma-glutamyl-L-lysyl-D-alanyl-D-alanine + UMP(2-) <=> UDP-N-acetyl-alpha-D-muramoyl-L-alanyl-gamma-D-glutamyl-L-lysyl-D-alanyl-D-alanine + ditrans,octacis-undecaprenyl phosphate  (intracellular)
   Genes: mraY

11. UDP-N-acetylmuramoyl-L-alanyl-gamma-D-glutamyl-meso-2,6-diaminopimeloyl-D-alanyl-D-alanine:undecaprenyl-phosphate phospho-N-acetylmuramoyl-pentapeptide-transferase, EC 2.7.8.13
   UDP-N-acetylmuramoyl-L-alanyl-D-glutamyl-6-carboxy-L-lysyl-D-alanyl-D-alanine + ditrans,octacis-undecaprenyl phosphate <=> N-acetylmuramoyl-L-alanyl-D-glutamyl-meso-2,6-diaminopimelyl-D-alanyl-D-alanine-diphosphoundecaprenol + UMP(2-)  (intracellular)
   Genes: mraY or MetaCyc_GJB8_4265_MONOMER

12. UDP-N-acetyl-D-glucosamine:undecaprenyl-diphospho-N-acetylmuramoyl-L-alanyl-gamma-D-glutamyl-meso-2,6-diaminopimeloyl-D-alanyl-D-alanine 4-beta-N-acetylglucosaminlytransferase, EC 2.4.1.227
   H(+) + N-acetylmuramoyl-L-alanyl-D-glutamyl-meso-2,6-diaminopimelyl-D-alanyl-D-alanine-diphosphoundecaprenyl-N-acetylglucosamine + UDP <=> N-acetylmuramoyl-L-alanyl-D-glutamyl-meso-2,6-diaminopimelyl-D-alanyl-D-alanine-diphosphoundecaprenol + UDP-N-acetyl-alpha-D-glucosamine(2-)  (intracellular)
   Genes: murG or MetaCyc_GJB8_4262_MONOMER

13. Phosphoenolpyruvate:UDP-N-acetyl-D-glucosamine 1-carboxyvinyl-transferase, EC 2.5.1.7
   UDP-N-acetyl-alpha-D-glucosamine(2-) + phosphoenolpyruvate <=> UDP-N-acetyl-3-O-(1-carboxylatovinyl)-alpha-D-glucosamine + phosphate  (intracellular)
   Genes: murA or MetaCyc_GJB8_1037_MONOMER

14. UDP-N-acetyl-D-glucosamine:N-acetyl-alpha-D-muramyl(oyl-L-Ala-gamma-D-Glu-L-Lys-D-Ala-D-Ala)-diphosphoundecaprenol 4-beta-N-acetylglucosaminlytransferase, EC 2.4.1.227
   H(+) + undecaprenyldiphosphonato-N-acetyl-(N-acetylglucosaminyl)muramoyl-L-alanyl-gamma-D-glutamyl-L-lysyl-D-alanyl-D-alanine + UDP <=> undecaprenyldiphosphonato-N-acetylmuramoyl-L-alanyl-D-gamma-glutamyl-L-lysyl-D-alanyl-D-alanine + UDP-N-acetyl-alpha-D-glucosamine(2-)  (intracellular)
   Genes: murG or MetaCyc_GJB8_4262_MONOMER

Genes: PSEEN_RS20805, MetaCyc_GJB8_4266_MONOMER, PSEEN_RS20810, MetaCyc_GJB8_4267_MONOMER, murC, MetaCyc_GJB8_4261_MONOMER, murD, MetaCyc_GJB8_4264_MONOMER, PSEEN_RS20775, MetaCyc_GJB8_4260_MONOMER, murA, MetaCyc_GJB8_1037_MONOMER, murB, MetaCyc_GJB8_1512_MONOMER, PSEEN_RS13580, MetaCyc_GJB8_2781_MONOMER, murG, MetaCyc_GJB8_4262_MONOMER, mraY, MetaCyc_GJB8_4265_MONOMER